Oxidative Phosphorylation in Nitrosospira multiformis ATCC 25196
Subsystem of KBase model GCF_000196355.1, a genome-scale metabolic model of Nitrosospira multiformis ATCC 25196. It holds 7 reactions and 14 genes.
The model file names no subsystems; reactions are grouped by the subsystem or pathway that their identifiers have in BiGG, VMH, KEGG or MetaCyc, so a group may be only a fragment of its pathway.

1. succinate dehyrdogenase (rxn10126_c0)
   FADH2 + Ubiquinone-8 → FAD + H+ + Ubiquinol-8  (cytosol)
   Genes: (NMUL_RS04565 and NMUL_RS04560) or NMUL_RS04575 or NMUL_RS04570

2. quinone reductase (rxn08976_c0), EC 1.6.5.2, 1.6.5.3
   NADH + H+ + 2-Demethylmenaquinone 8 → NAD + 2-Demethylmenaquinol 8  (cytosol)
   Genes: NMUL_RS10470 and NMUL_RS04210

3. NAD(P) transhydrogenase (rxn10125_c0), EC 1.6.1.1
   NADH [cytosol] + NADP [cytosol] + 2 H+ [extracellular space] ⇌ NAD [cytosol] + NADPH [cytosol] + 2 H+ [cytosol]
   Genes: NMUL_RS06065 and NMUL_RS06060 and NMUL_RS06055

4. Trimethylamine N-oxide reductase (demethylmenaquinol 8) (rxn10128_c0)
   H+ [cytosol] + (CH3)3NO [cytosol] + 2-Demethylmenaquinol 8 [extracellular space] ⇌ H2O [cytosol] + (CH3)3N [cytosol] + 2-Demethylmenaquinone 8 [extracellular space]
   Genes: NMUL_RS05705 and NMUL_RS04240 and NMUL_RS13850

5. Trimethylamine N-oxide reductase (menaquinol 8) (rxn10127_c0)
   H+ [cytosol] + (CH3)3NO [cytosol] + Menaquinol 8 [extracellular space] ⇌ H2O [cytosol] + (CH3)3N [cytosol] + Menaquinone 8 [extracellular space]
   Genes: NMUL_RS05705 and NMUL_RS04240 and NMUL_RS13850

6. NADH dehydrogenase (menaquinone-8 & 0 protons) (rxn08971_c0), EC 1.6.5.3
   NADH + H+ + Menaquinone 8 → NAD + Menaquinol 8  (cytosol)
   Genes: NMUL_RS10470 and NMUL_RS04210

7. cytochrome oxidase bd (menaquinol-8: 2 protons) (rxn10806_c0)
   0.5 O2 [cytosol] + 2 H+ [cytosol] + Menaquinol 8 [cytosol] → H2O [cytosol] + 2 H+ [extracellular space] + Menaquinone 8 [cytosol]
   Genes: NMUL_RS05295 or NMUL_RS05300 or NMUL_RS04575